A KEGG organism pathway
Organism: Moraxella sp. DOX410 (Prokaryotes > Bacteria > other Gammaproteobacteria > Moraxella)
Derived from the reference map by orthology, which does not show that the pathway is active here.
Only part of this genome's gene assignments is listed here.

[Reactions]
Acetyl-CoA <=> Acetoacetyl-CoA. 2 Acetyl-CoA <=> CoA + Acetoacetyl-CoA (R00238, EC 2.3.1.9). Catalysed by acetyl-CoA C-acetyltransferase: RNZ41_04690.
Acetoacetate <=> (R)-3-Hydroxybutanoate. (R)-3-Hydroxybutanoate + NAD+ <=> Acetoacetate + NADH + H+ (R01361, EC 1.1.1.30). Catalysed by 3-hydroxybutyrate dehydrogenase: RNZ41_07110.
Succinate <=> Fumarate. Quinone + Succinate <=> Hydroquinone + Fumarate (R02164, EC 1.3.5.1). Catalysed by succinate dehydrogenase flavoprotein subunit: sdhA (RNZ41_01185); succinate dehydrogenase iron-sulfur subunit: RNZ41_01190; succinate dehydrogenase cytochrome b subunit: sdhC (RNZ41_01175); succinate dehydrogenase membrane anchor subunit: sdhD (RNZ41_01180).
Pyruvate => (S)-2-Acetolactate. (S)-2-Acetolactate + CO2 <=> 2 Pyruvate (R00226, EC 2.2.1.6). Catalysed by acetolactate synthase I/II/III large subunit: RNZ41_06035; acetolactate synthase I/III small subunit: ilvN (RNZ41_06030).
Crotonoyl-CoA <=> (S)-3-Hydroxybutanoyl-CoA. (S)-3-Hydroxybutanoyl-CoA <=> Crotonoyl-CoA + H2O (R03026, EC 4.2.1.17). Catalysed by 3-hydroxyacyl-CoA dehydrogenase / enoyl-CoA hydratase / 3-hydroxybutyryl-CoA epimerase: RNZ41_01890; 3-hydroxyacyl-CoA dehydrogenase / enoyl-CoA hydratase / 3-hydroxybutyryl-CoA epimerase / enoyl-CoA isomerase: fadB (RNZ41_02190).
(S)-3-Hydroxybutanoyl-CoA <=> Acetoacetyl-CoA. (S)-3-Hydroxybutanoyl-CoA + NAD+ <=> Acetoacetyl-CoA + NADH + H+ (R01975, EC 1.1.1.35). Catalysed by 3-hydroxyacyl-CoA dehydrogenase / enoyl-CoA hydratase / 3-hydroxybutyryl-CoA epimerase: RNZ41_01890; 3-hydroxyacyl-CoA dehydrogenase / enoyl-CoA hydratase / 3-hydroxybutyryl-CoA epimerase / enoyl-CoA isomerase: fadB.
(S)-3-Hydroxybutanoyl-CoA <=> (R)-3-Hydroxybutanoyl-CoA (R03276, EC 5.1.2.3). Catalysed by 3-hydroxyacyl-CoA dehydrogenase / enoyl-CoA hydratase / 3-hydroxybutyryl-CoA epimerase: RNZ41_01890; 3-hydroxyacyl-CoA dehydrogenase / enoyl-CoA hydratase / 3-hydroxybutyryl-CoA epimerase / enoyl-CoA isomerase: fadB.

Name of this pathway: Butanoate metabolism - Moraxella sp. DOX410
KEGG pathway mow00650
Class: Metabolism > Carbohydrate metabolism
